Organism: Saccharomyces cerevisiae
Category: Metabolic

Description:
The biosynthesis of cardiolipin (CL) begins in the endoplasmic reticulum. Glycerone phosphate interacts with an NADPH resulting in the release of NADP and glycerol 3-phosphate. Glycerol 3-phosphate reacts with glycerol-3-phosphate O-acyltransferase resulting in the release of 1-acyl-sn-glycerol 3-phosphate (lysophosphatidic acid or LysoPA). The resulting compound reacts with an acyl-CoA via lysophosphatidate acyltransferase, resulting in the release of a phosphatidic acid (PA or 1,2-diacyl-sn-glycerol 3-phosphate). Phosphatidic acid is transported to the mitochondrial outer membrane. Once in, it gets transported into the mitochondrial inner membrane. The phosphatidic acid reacts with cytidine triphosphate through a phosphatidate cytidyltransferase resulting in the release of a CDP-diacylglycerol (CDP-DG). The resulting compound reacts with a glycerol 3-phosphate through a CDP-diacylglycerol-glycerol-3-phosphate 3-phosphatidyltransferase resulting in the release of cytidine monophosphate and phosphatidylglycerophosphate (PGP). PGP reacts with phosphatidylglycerophosphatase GEP4 resulting in the release of phosphatidylglycerol (PG). PG reacts with a CDP-DG through a cardiolipin synthase resulting in the release of CL and cytidine monophosphate. Cardiolipin remodelling begins with the removal of an acyl chain to form 1-monolysocardiolipin (1-MLCL) via the lipase Cld1p. This is followed by the enzyme Taz1p transferring an acyl chain from a phospholipid (e.g. phosphatidylcholine) to reform cardiolipin.

Steps:
1. Hydrogen Ion + Glycerone phosphate + NADPH => NADP + Glycerol 3-phosphate
2. (2E)-Hexadecenoyl-CoA + Glycerol 3-phosphate => Coenzyme A + 1-palmitoylglycerol 3-phosphate; catalyst: Glycerol-3-phosphate O-acyltransferase (GPT2, SCT1)
3. Palmityl-CoA + 1-palmitoylglycerol 3-phosphate => Coenzyme A + PA(16:0/16:1(9Z)); catalyst: oleoyl-CoA: lysophosphatidate acyltransferase (LOA1, ALE1, TGL4, SLC1, TGL5)
4. Transport: PA(16:0/16:1(9Z)) [Mitochondrial Outer Membrane] => PA(16:0/16:1(9Z)) [Inner Membrane]; transporter: Ups1/Mdm35p heterodimer (UPS1, MDM35)
5. Transport: PA(16:0/16:1(9Z)) [Endoplasmic Reticulum] => PA(16:0/16:1(9Z)) [Mitochondrial Outer Membrane]; transporter: ERMES COMPLEX (MMM1, MDM12, MDM10, MDM34)
6. PA(16:0/16:1(9Z)) + Cytidine triphosphate + Hydrogen Ion => CDP-DG(16:0/16:1(9Z)) + Pyrophosphate; catalyst: Phosphatidate cytidylyltransferase (CDS1, TAM41); EC 2.7.7.41
7. CDP-DG(16:0/16:1(9Z)) + Glycerol 3-phosphate => PGP(16:0/16:1(9Z)) + Cytidine monophosphate + Hydrogen Ion; catalyst: CDP-diacylglycerol--glycerol-3-phosphate 3-phosphatidyltransferase (PGS1); EC 2.7.8.5
8. PGP(16:0/16:1(9Z)) + Water => PG(16:0/16:1(9Z)) + Phosphate; catalyst: Phosphatidylglycerophosphatase GEP4, mitochondrial (GEP4); EC 3.1.3.27
9. PG(16:0/16:1(9Z)) + CDP-DG(16:1(9Z)/20:1(13Z)) => Cytidine monophosphate + CL(16:0/16:1(9Z)/16:1(9Z)/20:1(13Z)) + Hydrogen Ion; catalyst: Cardiolipin synthase (CMP-forming) (CRD1); EC 2.7.8.41
10. CL(16:0/16:1(9Z)/16:1(9Z)/20:1(13Z)) => CL(16:0/16:1(9Z)/16:1(9Z)/20:1(13Z)) (the change is not specified)
11. CL(16:0/16:1(9Z)/16:1(9Z)/20:1(13Z)) => 1-MLCL(0:0/16:0/16:0/16:0); catalyst: lipase Cldp1 (CENPK1137D_3078)
12. 1-MLCL(0:0/16:0/16:0/16:0) => 2-MLCL(16:0/16:0/16:0/0:0)
13. 2-MLCL(16:0/16:0/16:0/0:0) => 2-MLCL(16:0/16:0/16:0/0:0) (the change is not specified)
14. 2-MLCL(16:0/16:0/16:0/0:0) => CL(16:0/16:1(9Z)/16:1(9Z)/20:1(13Z)); catalyst: transacylase Taz1p (CENPK1137D_1833)

Proteins:
Glycerol-3-phosphate O-acyltransferase 2 (GPT2, P36148); Glycerol-3-phosphate O-acyltransferase 1 (SCT1, P32784); acyl-CoA:lyso-phospholipid acyltransferase (ALE1, Q08548); Probable 1-acyl-sn-glycerol-3-phosphate acyltransferase (SLC1, P33333); Lipase 4 (TGL4, P36165); Lysophosphatidic acid:oleoyl-CoA acyltransferase 1 (LOA1, Q06508); Lipase 5 (TGL5, Q12043); CDP-diacylglycerol--glycerol-3-phosphate 3-phosphatidyltransferase (PGS1, P25578); Phosphatidate cytidylyltransferase, mitochondrial (TAM41, P53230); Phosphatidylglycerophosphatase GEP4, mitochondrial (GEP4, P38812); Protein UPS1, mitochondrial (UPS1, Q05776); Mitochondrial distribution and morphology protein 34 (MDM34, P53083); Phosphatidate cytidylyltransferase (CDS1, P38221); Mitochondrial distribution and morphology protein 35 (MDM35, O60200); Maintenance of mitochondrial morphology protein 1 (MMM1, P41800); Mitochondrial distribution and morphology protein 10 (MDM10, P18409); Mitochondrial distribution and morphology protein 12 (MDM12, Q92328); Cardiolipin synthase (CMP-forming) (CRD1, Q07560); lipase Cldp1 (CENPK1137D_3078, N1P9W4); transacylase Taz1p (CENPK1137D_1833, N1NWI7)

Metabolites:
(2E)-Hexadecenoyl-CoA; 1-MLCL(0:0/16:0/16:0/16:0); 1-palmitoylglycerol 3-phosphate; 2-MLCL(16:0/16:0/16:0/0:0); CDP-DG(16:0/16:1(9Z)); CDP-DG(16:1(9Z)/20:1(13Z)); CL(16:0/16:1(9Z)/16:1(9Z)/20:1(13Z)); Coenzyme A; Cytidine monophosphate; Cytidine triphosphate; Glycerol 3-phosphate; Glycerone phosphate; Hydrogen Ion; NADP; NADPH; PA(16:0/16:1(9Z)); PG(16:0/16:1(9Z)); PGP(16:0/16:1(9Z)); Palmityl-CoA; Phosphate; Pyrophosphate; Water

References:
PMID 24184646

Pathway: Cardiolipin Biosynthesis CL(16:0/16:1(9Z)/16:1(9Z)/20:1(13Z)) (SMP0011687, PW012545)